One subsystem of GCA_002959915.1 (dienerlab/2026_strain_course), a genome-scale metabolic model of an organism or community that the file does not name: 3 reactions and 1 gene.

reaction | equation | compartment | EC | gene rule | PMID
Uridine ribohydrolase | H2O + Uridine <=> Uracil + D-Ribose | cytosol | 3.2.2.3 | PPDE01000008_1_277 | -
Uridine ribohydrolase | H2O + Uridine <=> Uracil + beta-D-Ribofuranose | cytosol | 3.2.2.3 | PPDE01000008_1_277 | -
Cytidine ribohydrolase | H2O + Cytidine <=> D-Ribose + Cytosine | cytosol | 3.2.2.3 | PPDE01000008_1_277 | -

Subsystem: pyrimidine ribonucleosides salvage III